filtered-Reactions.tbl (DriesClose/Validation-PaRMMoSaHN): bile acid 7alpha-dehydroxylation
Organism: an organism or community that the file does not name
6 reactions and 12 genes.

reaction | equation | compartment | EC | gene rule | PMID
rxn02890_c0: 3alpha-Hydroxy-5beta-cholanate:NAD+ oxidoreductase | NAD + Lithocholate ⇌ H+ + NADH + 3-Oxo-5beta-cholanate | cytosol | 1.1.1.52 | OCPOBL_03325 or OCPOBL_21570 or OCPOBL_27160 | -
rxn19220_c0: BAI3OXO-OXRED-RXN | NAD + 3-dehydrocholoyl-CoA → H+ + NADH + 3-dehydro-delta4-choloyl-CoA | cytosol | 1.3.1.115 | OCPOBL_01400 or OCPOBL_02050 or OCPOBL_03575 or OCPOBL_09800 or OCPOBL_15855 or OCPOBL_18790 or OCPOBL_19860 or OCPOBL_25325 | -
rxn41945_c0: 3-oxocholoyl-CoA 4-desaturase | NAD + 3-dehydrochenodeoxycholoyl-CoA ⇌ H+ + NADH + 7alpha-hydroxy-3-oxochol-4-en-24-oyl-CoA | cytosol | 1.3.1.115 | OCPOBL_01400 or OCPOBL_02050 or OCPOBL_03575 or OCPOBL_09800 or OCPOBL_15855 or OCPOBL_18790 or OCPOBL_19860 or OCPOBL_25325 | -
rxn43871_c0 | H+ + NADH + 12-alpha-hydroxy-3 oxochol-4-enoate → NAD + (5beta,12alpha)-12-hydroxy-3-oxocholan-24-oate | cytosol | 1.3.1.114 | OCPOBL_08115 | -
rxn45097_c0: 3alpha-hydroxycholanate dehydrogenase (NAD+) utilizing DCA | NAD + Deoxycholate ⇌ H+ + NADH + (5beta,12alpha)-12-hydroxy-3-oxocholan-24-oate | cytosol | - | OCPOBL_03325 or OCPOBL_21570 or OCPOBL_27160 | -
rxn90082_c0: 3-dehydro-bile acid Δ4,6-reductase | H+ + NADH + 3-oxochol-4-en-24-oate-c0 → NAD + 3-Oxo-5beta-cholanate | cytosol | 1.3.1.114 | OCPOBL_08115 | -

Genes: OCPOBL_03325, OCPOBL_21570, OCPOBL_27160, OCPOBL_01400, OCPOBL_02050, OCPOBL_03575, OCPOBL_09800, OCPOBL_15855, OCPOBL_18790, OCPOBL_19860, OCPOBL_25325, OCPOBL_08115